714.700 (emmamglass/ProbioticsAndWomensHealth): D-Glutamine and D-glutamate metabolism
Organism: Aggregatibacter actinomycetemcomitans
3 reactions and 4 genes.
The model file names no subsystems; reactions are grouped by the subsystem or pathway that their identifiers have in BiGG, VMH, KEGG or MetaCyc, so a group may be only a fragment of its pathway.
Identifiers like aat:D11S_1455 are KEGG genes, often of other species, which seem to stand in for this genome's matching genes.

reaction | equation | compartment | EC | gene rule | PMID
rxn00193_c: Glutamate Racemase | L-Glutamate ⇌ D-Glutamate | cytosol | 5.1.1.3 | aat:D11S_1455 | -
rxn02008_c: UDP-N-acetylmuramoyl-L-alanine:D-glutamate ligase(ADP-forming) | UDP-N-acetylmuramoyl-L-alanine + ATP + D-Glutamate → UDP-N-acetylmuramoyl-L-alanyl-D-glutamate + ADP + Phosphate + H+ | cytosol | 6.3.2.9 | aat:D11S_0784 | -
rxn02286_c: UDP-N-acetylmuramate:L-alanine ligase (ADP-forming) | UDP-MurNAc + ATP + L-Alanine → ADP + Phosphate + H+ + UDP-N-acetylmuramoyl-L-alanine | cytosol | 6.3.2.8 | aan:D7S_01482 or cthd:CDO33_00245 | -

Genes: aat:D11S_1455, aat:D11S_0784, aan:D7S_01482, cthd:CDO33_00245